gluconeogenesis I in an organism or community that the file does not name
Subsystem of output_orthofinder_from_UTI89 (PaulineGHG/aucomana), a genome-scale metabolic model of an organism or community that the file does not name. It holds 13 reactions and 19 genes.

1. NAD-dependent malic enzyme
   (S)-malate + NAD+ -> pyruvate + CO2 + NADH  (cytosol)
   Genes: SF1746

2. phosphoenolpyruvate synthase
   H2O + ATP + pyruvate <-> 2 H+ + phosphate + phosphoenolpyruvate + AMP  (cytosol)
   Genes: SF1528

3. enolase
   2-phospho-D-glycerate <-> H2O + phosphoenolpyruvate  (cytosol)
   Genes: SF2794

4. 2,3-bisphosphoglycerate-independent phosphoglycerate mutase
   2-phospho-D-glycerate <-> 3-phospho-D-glycerate  (cytosol)
   Genes: (SF0549) or (SF3651)

5. phosphoglycerate kinase
   3-phospho-D-glycerate + ATP <-> 3-phospho-D-glyceroyl phosphate + ADP  (cytosol)
   Genes: SF2911

6. glyceraldehyde-3-phosphate dehydrogenase A
   D-glyceraldehyde 3-phosphate + phosphate + NAD+ <-> H+ + 3-phospho-D-glyceroyl phosphate + NADH  (cytosol)
   Genes: (SF1444) or (SF1795)

7. hypothetical protein
   β-D-fructose 1,6-bisphosphate <-> glycerone phosphate + D-glyceraldehyde 3-phosphate  (cytosol)
   Genes: (SF2910) or (SF2159)

8. triosephosphate isomerase
   D-glyceraldehyde 3-phosphate <-> glycerone phosphate  (cytosol)
   Genes: SF3997

9. fructose-1,6-bisphosphatase
   β-D-fructose 1,6-bisphosphate + H2O -> phosphate + β-D-fructofuranose 6-phosphate  (cytosol)
   Genes: (SF4003) or (SF4258)

10. glucose-6-phosphate isomerase
   D-glucopyranose 6-phosphate <-> β-D-fructofuranose 6-phosphate  (cytosol)
   Genes: SF4180

11. malate dehydrogenase
   (S)-malate + NAD+ <-> oxaloacetate + NADH + H+  (cytosol)
   Genes: (SF0751) or (SF3619) or (SF1746) or (SF3276)

12. ATP phosphoenolpyruvate carboxykinase
   oxaloacetate + ATP -> phosphoenolpyruvate + ADP + CO2  (cytosol)
   Genes: SF3422

13. NADP-dependent malate dehydrogenase
   (S)-malate + NADP+ -> pyruvate + CO2 + NADPH  (cytosol)
   Genes: SF2505